Carbon metabolism - Treponema pallidum subsp. pallidum Nichols
KEGG pathway tpa01200
Organism: Treponema pallidum subsp. pallidum Nichols (Prokaryotes > Bacteria > Spirochaetota > Treponema)
The steps and any description are KEGG's general ones. This genome's genes are matched to them by orthology.
Class: Pathway map

Carbon metabolism is the most basic aspect of life. This map presents an overall view of central carbon metabolism, where the number of carbons is shown for each compound denoted by a circle, excluding a cofactor (CoA, CoM, THF, or THMPT) that is replaced by an asterisk. The map contains carbon utilization pathways of glycolysis (map00010), pentose phosphate pathway (map00030), and citrate cycle (map00020), and six known carbon fixation pathways (map00710 and map00720) as well as some pathways of methane metabolism (map00680). The six carbon fixation pathways are: (1) reductive pentose phosphate cycle (Calvin cycle) in plants and cyanobacteria that perform oxygenic photosynthesis, (2) reductive citrate cycle in photosynthetic green sulfur bacteria and some chemolithoautotrophs, (3) 3-hydroxypropionate bi-cycle in photosynthetic green nonsulfur bacteria, two variants of 4-hydroxybutyrate pathways in Crenarchaeota called (4) hydroxypropionate-hydroxybutyrate cycle and (5) dicarboxylate-hydroxybutyrate cycle, and (6) reductive acetyl-CoA pathway in methanogenic bacteria.

Pentose phosphate pathway, oxidative phase, glucose-6P => ribulose-5P (module M00006, complete in this genome)
Step 1: beta-D-Glucose 6-phosphate => D-Glucono-1,5-lactone 6-phosphate. beta-D-Glucose 6-phosphate + NADP+ <=> D-Glucono-1,5-lactone 6-phosphate + NADPH + H+ (R02736, EC 1.1.1.363, 1.1.1.49). Catalysed by glucose-6-phosphate 1-dehydrogenase: TP_0478. Alternatively: beta-D-Glucose 6-phosphate + NAD+ <=> D-Glucono-1,5-lactone 6-phosphate + NADH + H+ (R10907, EC 1.1.1.363). Catalysed by glucose-6-phosphate 1-dehydrogenase: TP_0478.
Step 2: D-Glucono-1,5-lactone 6-phosphate => 6-Phospho-D-gluconate. D-Glucono-1,5-lactone 6-phosphate + H2O <=> 6-Phospho-D-gluconate (R02035, EC 3.1.1.31). Catalysed by 6-phosphogluconolactonase: TP_0477.
Step 3: 6-Phospho-D-gluconate => D-Ribulose 5-phosphate. 6-Phospho-D-gluconate + NADP+ <=> D-Ribulose 5-phosphate + CO2 + NADPH + H+ (R01528, EC 1.1.1.44). Catalysed by 6-phosphogluconate dehydrogenase: TP_0331. Alternatively: 6-Phospho-D-gluconate + NAD+ <=> D-Ribulose 5-phosphate + CO2 + NADH + H+ (R10221, EC 1.1.1.343). Catalysed by 6-phosphogluconate dehydrogenase: TP_0331.

Phosphate acetyltransferase-acetate kinase pathway, acetyl-CoA => acetate (module M00579, complete in this genome)
Step 1: Acetyl-CoA <=> Acetyl phosphate. Acetyl-CoA + Orthophosphate <=> CoA + Acetyl phosphate (R00230, EC 2.3.1.8). Catalysed by phosphate acetyltransferase: TP_0094.
Step 2: Acetyl phosphate <=> Acetate. ATP + Acetate <=> ADP + Acetyl phosphate (R00315, EC 2.7.2.1). Catalysed by acetate kinase: TP_0476.

Pentose phosphate pathway (Pentose phosphate cycle) (module M00004, partly present)
Step 1: beta-D-Glucose 6-phosphate => D-Glucono-1,5-lactone 6-phosphate. Reaction R02736 (TP_0478), as in step 1 of module M00006. Alternatively: Reaction R10907 (TP_0478), as in step 1 of module M00006.
Step 2: D-Glucono-1,5-lactone 6-phosphate => 6-Phospho-D-gluconate. Reaction R02035 (TP_0477), as in step 2 of module M00006.
Step 3: 6-Phospho-D-gluconate => D-Ribulose 5-phosphate. Reaction R01528 (TP_0331), as in step 3 of module M00006. Alternatively: Reaction R10221 (TP_0331), as in step 3 of module M00006.
Step 4: D-Ribulose 5-phosphate <=> D-Xylulose 5-phosphate (R01529, EC 5.1.3.1). Catalysed by ribulose-phosphate 3-epimerase: TP_0945.
Step 5: From the product of step 3: D-Ribulose 5-phosphate <=> D-Ribose 5-phosphate. D-Ribose 5-phosphate <=> D-Ribulose 5-phosphate (R01056, EC 5.3.1.6). Catalysed by ribose 5-phosphate isomerase A: TP_0616.
Step 6: D-Ribose 5-phosphate + D-Xylulose 5-phosphate <=> Sedoheptulose 7-phosphate + D-Glyceraldehyde 3-phosphate. Sedoheptulose 7-phosphate + D-Glyceraldehyde 3-phosphate <=> D-Ribose 5-phosphate + D-Xylulose 5-phosphate (R01641, EC 2.2.1.1). Catalysed by transketolase: TP_0560.
Step 7: Sedoheptulose 7-phosphate + D-Glyceraldehyde 3-phosphate <=> D-Erythrose 4-phosphate + D-Fructose 6-phosphate. Reaction R08575. No gene is listed for this step.
Step 8: D-Erythrose 4-phosphate + D-Xylulose 5-phosphate <=> D-Fructose 6-phosphate + D-Glyceraldehyde 3-phosphate. D-Fructose 6-phosphate + D-Glyceraldehyde 3-phosphate <=> D-Erythrose 4-phosphate + D-Xylulose 5-phosphate (R01067, EC 2.2.1.1). Catalysed by transketolase: TP_0560.
Step 9: D-Fructose 6-phosphate <=> alpha-D-Glucose 6-phosphate. alpha-D-Glucose 6-phosphate <=> D-Fructose 6-phosphate (R13199, EC 5.3.1.9). Catalysed by glucose-6-phosphate isomerase: TP_0475.
Step 10: alpha-D-Glucose 6-phosphate <=> beta-D-Glucose 6-phosphate (R02739, EC 5.3.1.9). Catalysed by glucose-6-phosphate isomerase: TP_0475.

Glycolysis (Embden-Meyerhof pathway), glucose => pyruvate (module M00001, partly present)
Step 1: alpha-D-Glucose => alpha-D-Glucose 6-phosphate. ATP + alpha-D-Glucose <=> ADP + alpha-D-Glucose 6-phosphate (R01786, EC 2.7.1.1). Catalysed by hexokinase: TP_0505.
Step 2: alpha-D-Glucose 6-phosphate <=> D-Fructose 6-phosphate. Reaction R13199 (TP_0475), as in step 9 of module M00004.
Step 3: D-Fructose 6-phosphate => D-Fructose 1,6-bisphosphate. ATP + D-Fructose 6-phosphate <=> ADP + D-Fructose 1,6-bisphosphate (R00756, EC 2.7.1.11). Catalysed by 6-phosphofructokinase 1: TP_0108.
Step 4: D-Fructose 1,6-bisphosphate <=> Glycerone phosphate + D-Glyceraldehyde 3-phosphate (R01068, EC 4.1.2.13). Catalysed by fructose-bisphosphate aldolase, class II: TP_0662.
Step 5: Glycerone phosphate <=> D-Glyceraldehyde 3-phosphate. D-Glyceraldehyde 3-phosphate <=> Glycerone phosphate (R01015, EC 5.3.1.1). Catalysed by triosephosphate isomerase (TIM): TP_0537.
Step 6: D-Glyceraldehyde 3-phosphate <=> 3-Phospho-D-glyceroyl phosphate. D-Glyceraldehyde 3-phosphate + Orthophosphate + NAD+ <=> 3-Phospho-D-glyceroyl phosphate + NADH + H+ (R01061, EC 1.2.1.12). Catalysed by glyceraldehyde 3-phosphate dehydrogenase (phosphorylating): TP_0844.
Step 7: 3-Phospho-D-glyceroyl phosphate <=> 3-Phospho-D-glycerate. ATP + 3-Phospho-D-glycerate <=> ADP + 3-Phospho-D-glyceroyl phosphate (R01512, EC 2.7.2.3). Catalysed by phosphoglycerate kinase: TP_0538.
Step 8: 3-Phospho-D-glycerate <=> 2-Phospho-D-glycerate. 2-Phospho-D-glycerate <=> 3-Phospho-D-glycerate (R01518, EC 5.4.2.11). Catalysed by 2,3-bisphosphoglycerate-dependent phosphoglycerate mutase: TP_0168.
Step 9: 2-Phospho-D-glycerate <=> Phosphoenolpyruvate. 2-Phospho-D-glycerate <=> Phosphoenolpyruvate + H2O (R00658, EC 4.2.1.11). Catalysed by enolase 1/2/3: TP_0817.
Step 10: Phosphoenolpyruvate => Pyruvate. Reaction R00200. No gene is listed for this step.

Further reactions
  Acetyl-CoA <=> Pyruvate. 2 Reduced ferredoxin + Acetyl-CoA + CO2 + 2 H+ <=> 2 Oxidized ferredoxin + Pyruvate + CoA (R01196, EC 1.2.7.1). Catalysed by pyruvate-ferredoxin/flavodoxin oxidoreductase: TP_0939.
  D-Erythrose 4-phosphate + Glycerone phosphate => Sedoheptulose 1,7-bisphosphate. Sedoheptulose 1,7-bisphosphate <=> Glycerone phosphate + D-Erythrose 4-phosphate (R01829, EC 4.1.2.13). Catalysed by fructose-bisphosphate aldolase, class II: TP_0662.
  Acetyl-CoA <=> Pyruvate. Pyruvate + CoA + Oxidized flavodoxin <=> Acetyl-CoA + CO2 + Reduced flavodoxin (R10866, EC 1.2.8.1). Catalysed by pyruvate-ferredoxin/flavodoxin oxidoreductase: TP_0939.
  Pyruvate => Phosphoenolpyruvate. ATP + Pyruvate + Orthophosphate <=> AMP + Phosphoenolpyruvate + Diphosphate (R00206, EC 2.7.9.1). Catalysed by pyruvate, orthophosphate dikinase: TP_0746.
  Glycine => L-Serine. 5,10-Methylenetetrahydrofolate + Glycine + H2O <=> Tetrahydrofolate + L-Serine (R00945, EC 2.1.2.1). Catalysed by glycine hydroxymethyltransferase: TP_0329.
  10-Formyltetrahydrofolate => 5,10-Methenyltetrahydrofolate. 5,10-Methenyltetrahydrofolate + H2O <=> 10-Formyltetrahydrofolate + H+ (R01655, EC 3.5.4.9). Catalysed by methylenetetrahydrofolate dehydrogenase (NADP+) / methenyltetrahydrofolate cyclohydrolase: TP_0732.
  5,10-Methenyltetrahydrofolate => 5,10-Methylenetetrahydrofolate. 5,10-Methylenetetrahydrofolate + NADP+ <=> 5,10-Methenyltetrahydrofolate + NADPH (R01220, EC 1.5.1.5). Catalysed by methylenetetrahydrofolate dehydrogenase (NADP+) / methenyltetrahydrofolate cyclohydrolase: TP_0732.
  2-Dehydro-3-deoxy-6-phospho-D-gluconate <=> D-Glyceraldehyde 3-phosphate + Pyruvate (R05605, EC 4.1.2.14). Catalysed by 2-dehydro-3-deoxyphosphogluconate aldolase / (4S)-4-hydroxy-2-oxoglutarate aldolase: TP_0568.
  D-Ribose 5-phosphate <=> 5-Phospho-alpha-D-ribose 1-diphosphate. ATP + D-Ribose 5-phosphate <=> AMP + 5-Phospho-alpha-D-ribose 1-diphosphate (R01049, EC 2.7.6.1). Catalysed by ribose-phosphate pyrophosphokinase: TP_0294.
  alpha-D-Glucose 6-phosphate <=> beta-D-Fructose 6-phosphate (R02740, EC 5.3.1.9). Catalysed by glucose-6-phosphate isomerase: TP_0475.

Modules complete in this genome
  PRPP biosynthesis, ribose-5P => PRPP (M00005)
  Pentose phosphate pathway, oxidative phase, glucose-6P => ribulose-5P (M00006)
  Phosphate acetyltransferase-acetate kinase pathway, acetyl-CoA => acetate (M00579)
  Pyruvate oxidation, pyruvate => acetyl-CoA (M00307)
